A KEGG organism pathway
Organism: Candidatus Protochlamydia amoebophila (Prokaryotes > Bacteria > Chlamydiota > Protochlamydia)
Derived from the reference map by orthology, which does not show that the pathway is active here.

## Reactions
- Sulfite => Hydrogen sulfide. Hydrogen sulfide + 3 NADP+ + 3 H2O <=> Sulfite + 3 NADPH + 3 H+ (R00858, EC 1.8.1.2). Catalysed by sulfite reductase (NADPH) flavoprotein alpha-component: PC_RS01095.
- Thiosulfate => Tetrathionate. 2 Thiosulfate + 2 Ferricytochrome c <=> Tetrathionate + 2 Ferrocytochrome c (R00029, EC 1.8.2.2). Catalysed by thiosulfate dehydrogenase: PC_RS04385.

The pathway described above: Sulfur cycle - Candidatus Protochlamydia amoebophila
KEGG pathway pcu01320
Class: Pathway map

Sulfur is one of the six most common chemical elements CHNOPS that constitute living organisms. This map shows a biogeochemical cycle of sulfur compounds and how different microorganisms are responsible for chemical transformations under different environments including atmospheric, hydrospheric and lithospheric environments. Details of chemical reactions and responsible enzymes are shown in map00920 for Sulfur metabolism. Here chemical transformations are represented by KEGG modules, including sulfur reduction from elemental sulfur to hydrogen sulfide by sulfur-reducing bacteria and archaea, sulfide oxidation from hydrogen sulfide to elemental sulfur by sulfur-oxidizing phototrophs, sulfur oxidataion from thiosulfate to sulfate by sulfur-oxidizing chemotrophs, dissimilatory sulfate reduction by sulfate-reducing bacteria and archaea, and assimilatory sulfate reduction by both prokaryotes and eukaryotes excluding animals.
